Drug metabolism in Parabacteroides sp D25
Subsystem of AGORA2 Parabacteroides sp D25, a genome-scale metabolic model of Parabacteroides sp D25, version 2.01. It holds 178 reactions and 6 genes.
Reactions are grouped by the subsystem they have in other AGORA2 strains.

1. 1-hydroxy S-ibuprofen beta-glucuronidase  extracellular, periplasmatic
   1-hydroxy S-ibuprofen-glucuronide + Water → 1-hydroxy S-ibuprofen + D-glucuronate + proton  (periplasm)

2. 1-OH-midazolam-glucuronide beta-glucuronidase  extracellular, periplasmatic
   1-OH-midazolam-glucuronide + Water → 1-OH-midazolam + D-glucuronate  (periplasm)

3. 2-hydroxy-atorvastatin-acyl-glucuronide beta-glucuronidase  extracellular, periplasmatic
   2-hydroxy-atorvastatin-acyl-glucuronide + Water → 2-hydroxy-atorvastatin-acid / ortho-hydroxy-atorvastatin acid + D-glucuronate + proton  (periplasm)

4. 2-hydroxy-atorvastatin-lactone-glucuronide beta-glucuronidase  extracellular, periplasmatic
   2-hydroxy-atorvastatin-lactone-glucuronide + Water → 2-hydroxy-atorvastatin-lactone / ortho-hydroxy-atorvastatin lactone + D-glucuronate  (periplasm)

5. 2-hydroxy-S-ibuprofen beta-glucuronidase  extracellular, periplasmatic
   2-hydroxy S-ibuprofen-glucuronide + Water → 2-hydroxy-S-ibuprofen + D-glucuronate + proton  (periplasm)

6. 2-Hydroxy Carbamazepine Glucuronide beta-glucuronidase  extracellular, periplasmatic
   2-Hydroxy Carbamazepine Glucuronide + Water → 2-Hydroxycarbamazepine + D-glucuronate  (periplasm)

7. 2-Hydroxymetronidazole Glucuronide beta-glucuronidase  extracellular, periplasmatic
   2-Hydroxymetronidazole Glucuronide + Water → 2-Hydroxymetronidazole + D-glucuronate  (periplasm)

8. 3-hydroxy S-ibuprofen beta-glucuronidase  extracellular, periplasmatic
   3-hydroxy S-ibuprofen-glucuronide + Water → 3-hydroxy S-ibuprofen + D-glucuronate + proton  (periplasm)

9. 3-Hydroxy Carbamazepine Glucuronide beta-glucuronidase  extracellular, periplasmatic
   3-Hydroxy Carbamazepine Glucuronide + Water → 3-Hydroxycarbamazepine + D-glucuronate  (periplasm)

10. 3-Hydroxydesloratadine Glucuronide beta-glucuronidase  extracellular, periplasmatic
   3-Hydroxydesloratadine Glucuronide + Water → 3-Hydroxydesloratadine + D-glucuronate  (periplasm)

11. 3-Hydroxy N-Desethylamiodarone Glucuronide (3-Hydroxy_MDEA_Glc) (M15) beta-glucuronidase  extracellular, periplasmatic
   3-Hydroxy N-Desethylamiodarone Glucuronide (3-Hydroxy_MDEA_Glc) (M15) + Water → 3-Hydroxy N-Desethylamiodarone (3-Hydroxy_MDEA) (M8) + D-glucuronate  (periplasm)

12. 3-Hydroxymorphinan O-Glucuronide beta-glucuronidase  extracellular, periplasmatic
   3-Hydroxymorphinan O-Glucuronide + Water → 3-Hydroxymorphinan + D-glucuronate  (periplasm)

13. 4-Dehydroxytempol 1-O-Glucuronide beta-glucuronidase  extracellular, periplasmatic
   4-Dehydroxytempol 1-O-Glucuronide + Water → 4-Dehydroxytempol + D-glucuronate + proton  (periplasm)

14. 4-OH-midazolam-glucuronide beta-glucuronidase  extracellular, periplasmatic
   4-OH-midazolam-glucuronide + Water → 4-OH-midazolam + D-glucuronate  (periplasm)

15. 4-Hydroxydiclofenac Glucuronide beta-glucuronidase  extracellular, periplasmatic
   4-Hydroxydiclofenac Glucuronide + Water → 4-Hydroxydiclofenac + D-glucuronate + proton  (periplasm)

16. 4-Hydroxybenzyl Ketoprofen Glucuronide beta-glucuronidase  extracellular, periplasmatic
   4-Hydroxybenzyl Ketoprofen Glucuronide + Water → 4-Hydroxybenzyl Ketoprofen + D-glucuronate + proton  (periplasm)

17. 4-Hydroxy Levamisole Glucuronide beta-glucuronidase  extracellular, periplasmatic
   4-Hydroxy Levamisole Glucuronide + Water → 4-Hydroxy Levamisole (M1) + D-glucuronate  (periplasm)

18. 4-Hydroxymethamphetamine Glucuronide beta-glucuronidase  extracellular, periplasmatic
   4-Hydroxymethamphetamine Glucuronide + Water → 4-Hydroxymethamphetamine + D-glucuronate + proton  (periplasm)

19. 4-Hydroxypropranolol Glucuronide beta-glucuronidase  extracellular, periplasmatic
   4-Hydroxypropranolol Glucuronide + Water → 4-Hydroxypropanolol + D-glucuronate  (periplasm)

20. 4-Hydroxy Triazolam Glucuronide beta-glucuronidase  extracellular, periplasmatic
   4-Hydroxy Triazolam Glucuronide + Water → 4-Hydroxytriazolam + D-glucuronate  (periplasm)

21. 4-Hydroxyvoriconazole Glucuronide beta-glucuronidase  extracellular, periplasmatic
   4-Hydroxyvoriconazole Glucuronide + Water → 4-Hydroxyvoriconazole + D-glucuronate + proton  (periplasm)

22. Dihydrouracil Dehydrogenase (NADP) (5,6-dihydro-fluorouracil)
   5,6-Dihydro-5-fluorouracil + Nicotinamide adenine dinucleotide phosphate ⇌ 5-Fluorouracil + proton + Nicotinamide adenine dinucleotide phosphate - reduced  (cytoplasm)
   Genes: 658661.3.2381_36.peg

23. 5-hydroxy-fluvastatin-glucuronide beta-glucuronidase  extracellular, periplasmatic
   5-hydroxy-fluvastatin-glucuronide + Water → 5-hydroxy-fluvastatin + D-glucuronate  (periplasm)

24. 5-Hydroxy-Sulfapyridine-O-Glucuronide beta-glucuronidase  extracellular, periplasmatic
   5-Hydroxy-Sulfapyridine-O-Glucuronide + Water → 5-Hydroxy-Sulfapyridine + D-glucuronate + proton  (periplasm)

25. 6-beta-OH-gliclazide-glucuronide beta-glucuronidase  extracellular, periplasmatic
   6-beta-OH-gliclazide-glucuronide + Water → 6-beta-OH-gliclazide + D-glucuronate  (periplasm)

26. 6-hydroxy-fluvastatin-glucuronide beta-glucuronidase  extracellular, periplasmatic
   6-hydroxy-fluvastatin-glucuronide + Water → 6-hydroxy-fluvastatin + D-glucuronate  (periplasm)

27. 7-beta-OH-gliclazide beta-glucuronidase  extracellular, periplasmatic
   7-beta-OH-gliclazide-glucuronide + Water → 7-beta-OH-gliclazide + D-glucuronate  (periplasm)

28. 7-hydroxy-Efavirenz Glucuronide beta-glucuronidase  extracellular, periplasmatic
   7-hydroxy-Efavirenz Glucuronide + Water → 7-hydroxy-Efavirenz + D-glucuronate + proton  (periplasm)

29. 8 14-Dihydroxyefavirenz Glucuronide beta-glucuronidase  extracellular, periplasmatic
   8,14-Dihydroxyefavirenz Glucuronide + Water → 8,14-Dihydroxyefavirenz + D-glucuronate + proton  (periplasm)

30. 8-hydroxy-Efavirenz Glucuronide beta-glucuronidase  extracellular, periplasmatic
   8-hydroxy-Efavirenz Glucuronide + Water → 8-hydroxy-Efavirenz + D-glucuronate + proton  (periplasm)

31. Acetaminophen glucuronide beta-glucuronidase  extracellular, periplasmatic
   Acetaminophen glucuronide + Water → acetaminophen/ paracetamol + D-glucuronate  (periplasm)

32. Acetaminophen Glucuronide beta-glucuronidase  extracellular, periplasmatic
   Acetaminophen Glucuronide + Water → acetaminophen/ paracetamol + D-glucuronate  (periplasm)

33. Acetyl 4-Aminobenzoylglycine Glucuronide beta-glucuronidase  extracellular, periplasmatic
   Acetyl 4-Aminobenzoylglycine Glucuronide + Water → Acetyl 4-Aminobenzoylglycine + D-glucuronate  (periplasm)

34. Glycerone Phosphate Phosphohydrolase (Fostamatinib), periplasmatic
   O2 [periplasm] + R788 (Fostamatinib) [periplasm] → Carbon dioxide [periplasm] + proton [cytoplasm] + hydrogenphosphate [cytoplasm] + R406 [periplasm]

35. 4-Hydroxyalprazolam Glucuronide beta-glucuronidase  extracellular, periplasmatic
   4-Hydroxyalprazolam Glucuronide + Water → 4-Hydroxyalprazolam + D-glucuronate  (periplasm)

36. Alpha-Hydroxyalprazolam Glucuronide beta-glucuronidase  extracellular, periplasmatic
   Alpha-Hydroxyalprazolam Glucuronide + Water → Alpha-Hydroxyalprazolam + D-glucuronate  (periplasm)

37. Desmethylalfentanil Glucuronide (AM14 Glucuronide) beta-glucuronidase  extracellular, periplasmatic
   Desmethylalfentanil Glucuronide (AM14 Glucuronide) + Water → Desmethylalfentanil (AM14) + D-glucuronate + proton  (periplasm)

38. AM1c-glucuronide (cyclosporine) beta-glucuronidase  extracellular, periplasmatic
   AM1c-glucuronide (cyclosporine) + Water → AM1c (cyclosporine) + D-glucuronate  (periplasm)

39. N-(4-Hydroxyphenyl)Propanamide Glucuronide (AM5 Glucuronide) beta-glucuronidase  extracellular, periplasmatic
   N-(4-Hydroxyphenyl)Propanamide Glucuronide (AM5 Glucuronide) + Water → N-(4-Hydroxyphenyl)Propanamide (AM5) + D-glucuronate + proton  (periplasm)

40. Desmethylnoralfentanil Glucuronide (AM6 Glucuronide) beta-glucuronidase  extracellular, periplasmatic
   Desmethylnoralfentanil Glucuronide (AM6 Glucuronide) + Water → Desmethylnoralfentanil (AM6) + D-glucuronate + proton  (periplasm)

41. Carboxylamiodarone Glucuronide (M19) beta-glucuronidase  extracellular, periplasmatic
   Carboxylamiodarone Glucuronide (M19) + Water → Carboxylamiodarone (M12) + D-glucuronate + proton  (periplasm)

42. Amiodarone Glucuronide (M16) beta-glucuronidase  extracellular, periplasmatic
   Amiodarone Glucuronide (M16) + Water → Amiodarone + D-glucuronate + proton  (periplasm)

43. Amantadine M6 Glucuronide beta-glucuronidase  extracellular, periplasmatic
   Amantadine M6 Glucuronide + Water → Oxidation Product Of M3 M6 + D-glucuronate  (periplasm)

44. 4-Aminobenzoylglycine Glucuronide beta-glucuronidase  extracellular, periplasmatic
   4-Aminobenzoylglycine Glucuronide + Water → 4-Aminobenzoylglycine + D-glucuronate  (periplasm)

45. atorvastatin-acyl-glucuronide / G2 beta-glucuronidase  extracellular, periplasmatic
   atorvastatin-acyl-glucuronide / G2 → atorvastatin-lactone + D-glucuronate  (periplasm)

46. atorvastatin-ether-glucuronide -G1 beta-glucuronidase  extracellular, periplasmatic
   atorvastatin-ether-glucuronide -G1 + 2 Water → atorvastatin-acid + 2 D-glucuronate  (periplasm)

47. atorvastatin-lactone-ether-glucuronide / G3 beta-glucuronidase  extracellular, periplasmatic
   atorvastatin-lactone-ether-glucuronide / G3 + Water → atorvastatin-lactone + D-glucuronate  (periplasm)

48. Bis-(P-Hydroxy-Phenyl)-Pyridyl-2-Methane Glucuronide beta-glucuronidase  extracellular, periplasmatic
   Bis-(P-Hydroxy-Phenyl)-Pyridyl-2-Methane Glucuronide + Water → (Bis-(P-Hydroxyphenyl)-Pyridyl-2-Methane + D-glucuronate + proton  (periplasm)

49. BILR M10 beta-glucuronidase  extracellular, periplasmatic
   BILR M10 + Water → BILR 355 + D-glucuronate + proton  (periplasm)

50. BILR M12 beta-glucuronidase  extracellular, periplasmatic
   BILR M12 + Water → BILR M7 + D-glucuronate + proton  (periplasm)

51. BILR M15 beta-glucuronidase  extracellular, periplasmatic
   BILR M15 + Water → BILR M14 + D-glucuronate + proton  (periplasm)

52. BILR M16 beta-glucuronidase  extracellular, periplasmatic
   BILR M16 + Water → BILR 355 + D-glucuronate + proton  (periplasm)

53. Bosentan Glucuronide beta-glucuronidase  extracellular, periplasmatic
   Bosentan Glucuronide + Water → Bosentan + D-glucuronate + proton  (periplasm)

54. Benzoic acid glucuronide beta-glucuronidase  extracellular, periplasmatic
   Benzoic Acid Glucuronide + Water → benzoate + D-glucuronate + proton  (periplasm)

55. Chloramphenicol Microbiota nitroreduction
   Chloramphenicol + proton + Nicotinamide adenine dinucleotide phosphate - reduced ⇌ Water + Nicotinamide adenine dinucleotide phosphate + Nitrosochloramphenicol  (cytoplasm)
   Genes: 658661.3.2840.peg or 658661.3.3218.peg or 658661.3.3624.peg

56. S-carboxy ibuprofen beta-glucuronidase  extracellular, periplasmatic
   S-carboxy ibuprofen glucuronide + Water → S-carboxy ibuprofen + D-glucuronate + proton  (periplasm)

57. Carbamazepine Glucuronide beta-glucuronidase  extracellular, periplasmatic
   Carbamazepine Glucuronide + Water → Carbamazepine + D-glucuronate  (periplasm)

58. CD6168 Glucuronide beta-glucuronidase  extracellular, periplasmatic
   CD6168 Glucuronide + Water → CD6168 + D-glucuronate + 2 proton  (periplasm)

59. Chloramphenicol 3-Glucuronide beta-glucuronidase  extracellular, periplasmatic
   Chloramphenicol 3-Glucuronide + Water → Chloramphenicol + D-glucuronate  (periplasm)

60. Carboxycelecoxib Glucuronide beta-glucuronidase  extracellular, periplasmatic
   Carboxycelecoxib Glucuronide + Water → Carboxycelecoxib + D-glucuronate + proton  (periplasm)

61. Celecoxib Glucuronide beta-glucuronidase  extracellular, periplasmatic
   Celecoxib Glucuronide + Water → Celecoxib + D-glucuronate  (periplasm)

62. Clopidogrel Acyl-Beta-D-Glucuronide beta-glucuronidase  extracellular, periplasmatic
   Clopidogrel Acyl-Beta-D-Glucuronide + Water → Clopidogrel Carboxylic Acid + D-glucuronate  (periplasm)

63. cerivastatin-M1-glucuronide beta-glucuronidase  extracellular, periplasmatic
   cerivastatin-M1-glucuronide + Water → cerivastatin-M1 + D-glucuronate  (periplasm)

64. cerivastatin-M23-glucuronide beta-glucuronidase  extracellular, periplasmatic
   cerivastatin-M23-glucuronide + Water → cerivastatin-M23 + D-glucuronate  (periplasm)

65. Clonazepam Microbiota nitroreduction
   Clonazepam + 3 proton + 3 Nicotinamide adenine dinucleotide phosphate - reduced ⇌ 7-Aminoclonazepam + 2 Water + 3 Nicotinamide adenine dinucleotide phosphate  (cytoplasm)
   Genes: 658661.3.2840.peg or 658661.3.3218.peg or 658661.3.3624.peg

66. Deaminated Amiodarone Glucuronide (M14) beta-glucuronidase  extracellular, periplasmatic
   Deaminated Amiodarone Glucuronide (M14) + Water → Deaminated Amiodarone (M5) + D-glucuronate  (periplasm)

67. Diclofenac Acyl Glucuronide beta-glucuronidase  extracellular, periplasmatic
   Diclofenac Acyl Glucuronide + Water → Diclofenac + D-glucuronate + proton  (periplasm)

68. Di-N-Desethylamiodarone Glucuronide Conjugate (DDEA_Glc) beta-glucuronidase  extracellular, periplasmatic
   Di-N-Desethylamiodarone Glucuronide Conjugate (DDEA_Glc) + Water → Di-N-Desethylamiodarone (DDEA) + D-glucuronate  (periplasm)

69. Desmethylastemozole Glucuronide beta-glucuronidase  extracellular, periplasmatic
   Desmethylastemozole Glucuronide + Water → Desmethylastemizole + D-glucuronate  (periplasm)

70. Cytidine Deaminase (Gemcitabine)
   Gemcitabine + Water + proton → 2,2-Difluorodeoxyuridine + Ammonium  (cytoplasm)
   Genes: 658661.3.1801.peg

71. Digoxin 16-Glucuronide beta-glucuronidase  extracellular, periplasmatic
   Digoxin 16-Glucuronide + Water → Digoxin + D-glucuronate + proton  (periplasm)

72. Deleobuvir Glucuronide beta-glucuronidase  extracellular, periplasmatic
   Deleobuvir Glucuronide + Water → Deleobuvir + D-glucuronate + 2 proton  (periplasm)

73. Donepezil Metabolite M11 beta-glucuronidase  extracellular, periplasmatic
   Donepezil Metabolite M11 + Water → 6-O-Desmethyldonepezil + D-glucuronate  (periplasm)

74. Donepezil Metabolite M12 beta-glucuronidase  extracellular, periplasmatic
   Donepezil Metabolite M12 + Water → 5-O-Desmethyl Donepezil + D-glucuronate  (periplasm)

75. Donepezil Metabolite M13 beta-glucuronidase  extracellular, periplasmatic
   Donepezil Metabolite M13 + Water → Donepezil Metabolite M9 + D-glucuronate  (periplasm)

76. Donepezil Metabolite M14 beta-glucuronidase  extracellular, periplasmatic
   Donepezil Metabolite M14 + Water → Donepezil Metabolite M9 + D-glucuronate  (periplasm)

77. Etravarine Dihydroxylated Glucuronide beta-glucuronidase  extracellular, periplasmatic
   Etravarine Dihydroxylated Glucuronide + Water → Etravarine Dihydroxylated (M4, M5, M6) + D-glucuronate + proton  (periplasm)

78. Dihydroxyvoriconazole Glucuronide beta-glucuronidase  extracellular, periplasmatic
   Dihydroxyvoriconazole Glucuronide + Water → Dihydroxyvoriconazole + D-glucuronate + proton  (periplasm)

79. Dextrorphan O-Glucuronide beta-glucuronidase  extracellular, periplasmatic
   Dextrorphan O-Glucuronide + Water → Dextrorphan + D-glucuronate + proton  (periplasm)

80. Efavirenz Glucuronide beta-glucuronidase  extracellular, periplasmatic
   Efavirenz Glucuronide + Water → Efavirenz + D-glucuronate + proton  (periplasm)

81. Eltrombopag Glucuronide (M2) beta-glucuronidase  extracellular, periplasmatic
   Eltrombopag Glucuronide (M2) + Water → Eltrombopag + D-glucuronate + proton  (periplasm)

82. Eltrombopag M4 (Glucuronide Conjugate) beta-glucuronidase  extracellular, periplasmatic
   Eltrombopag M4 (Glucuronide Conjugate) + Water → D-glucuronate + proton + Sb_Y (Intermediate Of M4)  (periplasm)

83. Estradiol-17-glucuronide beta-glucuronidase  extracellular, periplasmatic
   17beta-estradiol 3-glucosiduronic acid + Water → Estradiol c + D-glucuronate + proton  (periplasm)

84. Estriol-16-glucuronide beta-glucuronidase  extracellular, periplasmatic
   16-Glucuronide-estriol + Water → Estriol c + D-glucuronate + proton  (periplasm)

85. Estrone-3-glucuronide beta-glucuronidase  extracellular, periplasmatic
   estrone 3-glucosiduronic acid + Water → Estrone cytosol + D-glucuronate + proton  (periplasm)

86. Ezetimibe Glucuronide beta-glucuronidase  extracellular, periplasmatic
   Ezetimibe Glucuronide + Water → Ezetimibe + D-glucuronate  (periplasm)

87. fluvstatin-glucuronide beta-glucuronidase  extracellular, periplasmatic
   fluvstatin-glucuronide + Water → fluvastatin + D-glucuronate  (periplasm)

88. des-isopropyl-dihydro-fluvastatin-tetranor-glucuronide beta-glucuronidase  extracellular, periplasmatic
   des-isopropyl-dihydro-fluvastatin-tetranor-glucuronide + Water → des-isopropyl-dihydro-fluvastatin-tetranor + D-glucuronate  (periplasm)

89. B-Galactosidase (Lactulose), Extracellular, periplasmatic
   Water + Lactulose → D-Fructose + D-Galactose  (periplasm)

90. Glycocholate hydrolysis by bile salt hydrolase (EC 3.5.1.24), periplasmatic
   glycocholate + Water → Cholate + Glycine + proton  (periplasm)

91. Galantamine Glucuronide beta-glucuronidase  extracellular, periplasmatic
   Galantamine Glucuronide + Water → D-glucuronate + Galantamine  (periplasm)

92. Gemfibrozil 1-O-Beta-Glucuronide beta-glucuronidase  extracellular, periplasmatic
   Gemfibrozil 1-O-Beta-Glucuronide + Water → D-glucuronate + Gemfibrozil + proton  (periplasm)

93. M3 Glucuronide beta-glucuronidase  extracellular, periplasmatic
   M3 Glucuronide + Water → D-glucuronate + Gemfibrozil M3 (Benzoic Acid Metabolite) + proton  (periplasm)

94. M2 Glucuronide beta-glucuronidase  extracellular, periplasmatic
   M2 Glucuronide + Water → D-glucuronate + Gemfibrozil M2 (Benzyl Alcohol Metabolite) + proton  (periplasm)

95. M1 Glucuronide beta-glucuronidase  extracellular, periplasmatic
   M1 Glucuronide + Water → D-glucuronate + Gemfibrozil M1 (4-Ring Hydroxylated Metabolite) + proton  (periplasm)

96. glucuronide-thiomethyl-acetaminophen conjugate beta-glucuronidase  extracellular, periplasmatic
   glucuronide-thiomethyl-acetaminophen conjugate + Water → D-glucuronate + thiomethyl-conjugate-acetaminophen  (periplasm)

97. H+/K+ Gastric/Non-Gastric P-ATPase And ABC ATPase, periplasmatic, EC 3.6.3.10, 3.6.3.12
   ATP [cytoplasm] + Water [cytoplasm] + potassium [periplasm] → ADP [cytoplasm] + proton [periplasm] + potassium [cytoplasm] + hydrogenphosphate [cytoplasm]

98. Hesperetin 3 7-Diglucuronide beta-glucuronidase  extracellular, periplasmatic
   Water + Hesperetin 3,7-Diglucuronide → D-glucuronate + Hesperetin 3-O-Glucuronide (Aglycone Of Hesperidin)  (periplasm)

99. Hesperetin 3-O-Glucuronide (Aglycone Of Hesperidin) beta-glucuronidase  extracellular, periplasmatic
   Water + Hesperetin 3-O-Glucuronide (Aglycone Of Hesperidin) → D-glucuronate + Hesperetin  (periplasm)

100. Hesperetin 3 7-Diglucuronide beta-glucuronidase  extracellular, periplasmatic
   Water + Hesperetin 3,7-Diglucuronide → D-glucuronate + Hesperetin 7-O-Glucuronide (Aglycone Of Hesperidin)  (periplasm)

101. Hesperetin 7-O-Glucuronide (Aglycone Of Hesperidin) beta-glucuronidase  extracellular, periplasmatic
   Water + Hesperetin 7-O-Glucuronide (Aglycone Of Hesperidin) → D-glucuronate + Hesperetin  (periplasm)

102. Hesperetin 3-O-Glucuronide 7-Sulfate beta-glucuronidase  extracellular, periplasmatic
   Water + Hesperetin 3-O-Glucuronide 7-Sulfate → D-glucuronate + proton + Hesperetin 7-O-Sulfate  (periplasm)

103. Hesperetin 7-O-Glucuronide 3-Sulfate beta-glucuronidase  extracellular, periplasmatic
   Water + Hesperetin 7-O-Glucuronide 3-Sulfate → D-glucuronate + proton + Hesperetin 3-O-Sulfate  (periplasm)

104. ibuprofen acyl glucuronide beta-glucuronidase  extracellular, periplasmatic
   Water + ibuprofen acyl glucuronide → D-glucuronate + proton + ibuprofen-S  (periplasm)

105. Indomethacin Glucuronide beta-glucuronidase  extracellular, periplasmatic
   Water + Indomethacin Glucuronide → D-glucuronate + proton + Indomethacin  (periplasm)

106. Indanyl Glucuronide M1 beta-glucuronidase  extracellular, periplasmatic
   Water + Indanyl Glucuronide M1 → D-glucuronate + proton + Indinavir  (periplasm)

107. Isosorbide 5-Mononitrate 2-Beta-D-Glucuronide beta-glucuronidase  extracellular, periplasmatic
   Water + Isosorbide 5-Mononitrate 2-Beta-D-Glucuronide → D-glucuronate + Isosorbide 5-Mononitrate  (periplasm)

108. Ketoprofen Glucuronide beta-glucuronidase  extracellular, periplasmatic
   Water + Ketoprofen Glucuronide → D-glucuronate + proton + Ketoprofen (2-(3-Benzoylphenyl)Propionic Acid)  (periplasm)

109. Losartan-N1-glucuronide beta-glucuronidase  extracellular, periplasmatic
   Water + Losartan-N1-glucuronide → D-glucuronate + proton + Losartan  (periplasm)

110. Losartan-M4 (glucuronide derivative) beta-glucuronidase  extracellular, periplasmatic
   Water + Losartan-M4 (glucuronide derivative) → D-glucuronate + proton + Losartan-E3174/ losartan-M6  (periplasm)

111. Losartan-N2-glucuronide / Losartan-M7 beta-glucuronidase  extracellular, periplasmatic
   Water + Losartan-N2-glucuronide / Losartan-M7 → D-glucuronate + proton + Losartan  (periplasm)

112. Midazolam-glucuronide beta-glucuronidase  extracellular, periplasmatic
   Water + Midazolam-Glucuronide → D-glucuronate + Midazolam  (periplasm)

113. Midazolam Glucuronide beta-glucuronidase  extracellular, periplasmatic
   Water + Midazolam Glucuronide → D-glucuronate + Midazolam  (periplasm)

114. Misonidazole Glucuronide beta-glucuronidase  extracellular, periplasmatic
   Water + Misonidazole Glucuronide → D-glucuronate + Misonidazole  (periplasm)

115. Morphine 3-Glucuronide beta-glucuronidase  extracellular, periplasmatic
   Water + Morphine 3-Glucuronide → D-glucuronate + proton + Morphine  (periplasm)

116. Morphine 6-Glucuronide beta-glucuronidase  extracellular, periplasmatic
   Water + Morphine 6-Glucuronide → D-glucuronate + proton + Morphine  (periplasm)

117. Metronidazole Beta-D-Glucuronide beta-glucuronidase  extracellular, periplasmatic
   Water + Metronidazole Beta-D-Glucuronide → D-glucuronate + Metronidazole  (periplasm)

118. Nisoldipine (M5) Glucuronide beta-glucuronidase  extracellular, periplasmatic
   Water + Nisoldipine (M5) Glucuronide → D-glucuronate + proton + Nisoldipine (M5)  (periplasm)

119. Norverapamil Glucuronide beta-glucuronidase  extracellular, periplasmatic
   Water + proton + Norverapamil Glucuronide → D-glucuronate + Norverapamil  (periplasm)

120. Nitrazepam Microbiota nitroreduction
   3 proton + 3 Nicotinamide adenine dinucleotide phosphate - reduced + Nitrazepam, Benzalin, Neozepam ⇌ 7-Amino Nitrozepam + 2 Water + 3 Nicotinamide adenine dinucleotide phosphate  (cytoplasm)
   Genes: 658661.3.2840.peg or 658661.3.3218.peg or 658661.3.3624.peg

121. N-Hydroxylated Phenacetin Glucuronide beta-glucuronidase  extracellular, periplasmatic
   N-Hydroxylated Phenacetin Glucuronide + Water → N-Hydroxylated Phenacetin + D-glucuronate  (periplasm)

122. O-Desmethylepigalantamine Glucuronide beta-glucuronidase  extracellular, periplasmatic
   Water + O-Desmethylepigalantamine Glucuronide → D-glucuronate + O-Desmethylepigalantamine  (periplasm)

123. O-Desmethylgalantamine Glucuronide beta-glucuronidase  extracellular, periplasmatic
   Water + O-Desmethylgalantamine Glucuronide → D-glucuronate + O-Desmethylgalantamine  (periplasm)

124. Etravarine Monohydroxylated Glucuronide (M7) beta-glucuronidase  extracellular, periplasmatic
   Water + Etravarine Monohydroxylated Glucuronide (M7) → D-glucuronate + proton + Etravarine Monohydroxylated (M1, M2, M3)  (periplasm)

125. Phenobarbital O-Glucuronide beta-glucuronidase  extracellular, periplasmatic
   Water + Phenobarbital O-Glucuronide → D-glucuronate + P-Hydroxyphenobarbital  (periplasm)

126. 3-(3-hydroxyphenyl)propionate glucuronide beta-glucuronidase  extracellular, periplasmatic
   Water + 3-(3-Hydroxyphenyl)Propionate Glucuronide → D-glucuronate + p-hydroxyphenylpropionic acid  (periplasm)

127. Phenacetin Glucuronide beta-glucuronidase  extracellular, periplasmatic
   Water + Phenacetin Glucuronide → N-Hydroxylated Phenacetin + D-glucuronate  (periplasm)

128. Probenecid Acyl Beta-D-Glucuronide beta-glucuronidase  extracellular, periplasmatic
   Water + Probenecid Acyl Beta-D-Glucuronide → D-glucuronate + proton + Probenecid  (periplasm)

129. Prontosil Glucuronide beta-glucuronidase  extracellular, periplasmatic
   Water + Prontosil Glucuronide → D-glucuronate + Prontosil  (periplasm)

130. Propranolol Glucuronide beta-glucuronidase  extracellular, periplasmatic
   Water + Propranolol Glucuronide → D-glucuronate + Propranolol  (periplasm)

131. Paroxetine Mii Glucuronide beta-glucuronidase  extracellular, periplasmatic
   Water + Paroxetine Mii Glucuronide → D-glucuronate + proton + Paroxetine Mii  (periplasm)

132. Paroxetine Mi Glucuronide beta-glucuronidase  extracellular, periplasmatic
   Water + Paroxetine Mi Glucuronide → D-glucuronate + proton + Paroxetine Mi  (periplasm)

133. pitavastatin-glucuronide beta-glucuronidase  extracellular, periplasmatic
   2 Water + pitavastatin-glucuronide → 2 D-glucuronate + 2 proton + pitavastatin  (periplasm)

134. pravastatin glucuronide beta-glucuronidase  extracellular, periplasmatic
   Water + pravastatin glucuronide → D-glucuronate + pravastatin  (periplasm)

135. Pyrimidine-Nucleoside Phosphorylase (Brivudine)
   2 Brivudine + O2 + 2 hydrogenphosphate → 2 (E)-5-(2-Bromovinyl)Uracil + 2 alpha-D-Ribose 1-phosphate  (cytoplasm)
   Genes: 658661.3.1780_17.peg

136. Pyrimidine-Nucleoside Phosphorylase (Sorivudine)
   hydrogenphosphate + Sorivudine → (E)-5-(2-Bromovinyl)Uracil + alpha-D-Ribose 1-phosphate  (cytoplasm)
   Genes: 658661.3.1780_17.peg

137. Lactam N-Glucuronide Of R406 beta-glucuronidase  extracellular, periplasmatic
   Water + Lactam N-Glucuronide Of R406 → D-glucuronate + proton + R406  (periplasm)

138. Glucuronide R529 beta-glucuronidase  extracellular, periplasmatic
   Water + Glucuronide R529 → D-glucuronate + proton + R529  (periplasm)

139. Regorafenib-glucuronide beta-glucuronidase  extracellular, periplasmatic
   Water + regorafenib-N-β-glucuronide → D-glucuronate + proton + Regorafenib  (periplasm)

140. Repaglinide Acyl-Beta-D-Glucuronide beta-glucuronidase  extracellular, periplasmatic
   Water + Repaglinide Acyl-Beta-D-Glucuronide → D-glucuronate + proton + Repaglinide  (periplasm)

141. SKF 104557 Carbamyl Glucuronide beta-glucuronidase  extracellular, periplasmatic
   Water + SKF 104557 Carbamyl Glucuronide → Carbon dioxide + D-glucuronate + proton + SKF 104557 (N-Despropyl Ropinirole)  (periplasm)

142. SKF 96990 Glucuronide beta-glucuronidase  extracellular, periplasmatic
   Water + SKF 96990 Glucuronide → D-glucuronate + SKF 96990  (periplasm)

143. SKF 89124 Glucuronide beta-glucuronidase  extracellular, periplasmatic
   Water + SKF 89124 Glucuronide → D-glucuronate + Hydroxy Ropinirole  (periplasm)

144. rosuvastatin-glucuronide beta-glucuronidase  extracellular, periplasmatic
   2 Water + rosuvastatin-glucuronide → 2 D-glucuronate + 2 proton + rosuvastatin  (periplasm)

145. SCH 488128 beta-glucuronidase  extracellular, periplasmatic
   Water + SCH 488128 → Ezetimibe + D-glucuronate  (periplasm)

146. SCH 57871 Glucuronide beta-glucuronidase  extracellular, periplasmatic
   Water + SCH 57871 Glucuronide → D-glucuronate + SCH 57871  (periplasm)

147. Nw 1689 Acyl Glucuronide beta-glucuronidase  extracellular, periplasmatic
   Water + Nw 1689 Acyl Glucuronide → D-glucuronate + proton + Nw 1689 (N-Dealkylated Safinamide)  (periplasm)

148. Sulfathiazole Glucuronide beta-glucuronidase  extracellular, periplasmatic
   Water + Sulfathiazole Glucuronide → D-glucuronate + Sulfathiazole  (periplasm)

149. simvastatin-acyl-glucuronide beta-glucuronidase  extracellular, periplasmatic
   Water + simvastatin-acyl-glucuronide → D-glucuronate + proton + simvastatin dihydroxy acid form  (periplasm)

150. 2-Sulfamoylacetylphenol Glucuronide beta-glucuronidase  extracellular, periplasmatic
   Water + 2-Sulfamoylacetylphenol Glucuronide → D-glucuronate + proton + 2-Sulfamoylacetylphenol  (periplasm)

151. SN38 glucuronide beta-glucuronidase  extracellular, periplasmatic
   Water + SN38 glucuronide → D-glucuronate + proton + SN-38  (periplasm)

152. Sulfinpyrazone Glucuronide beta-glucuronidase  extracellular, periplasmatic
   Water + Sulfinpyrazone Glucuronide → D-glucuronate + Sulfinpyrazone  (periplasm)

153. Sulfinpyrazone Sulfone Glucuronide beta-glucuronidase  extracellular, periplasmatic
   Water + Sulfinpyrazone Sulfone Glucuronide → D-glucuronate + Sulfinpyrazone Sulfone  (periplasm)

154. Sitagliptin M3 (Ether Glucuronide Conjugate Of A Hydroxylated Derivative) beta-glucuronidase  extracellular, periplasmatic
   Water + Sitagliptin M3 (Ether Glucuronide Conjugate Of A Hydroxylated Derivative) → D-glucuronate + Sitagliptin  (periplasm)

155. Sitagliptin M4 (N-Carbomyl Glucuronide Conjugate) beta-glucuronidase  extracellular, periplasmatic
   Water + proton + Sitagliptin M4 (N-Carbomyl Glucuronide Conjugate) → Carbon dioxide + D-glucuronate + Sitagliptin  (periplasm)

156. S-4-Hydroxywarfarin Glucuronate beta-glucuronidase  extracellular, periplasmatic
   S-4-Hydroxywarfarin Glucuronate + Water → S-4-Hydroxywarfarin + D-glucuronate + 2 proton  (periplasm)

157. S-6-Hydroxywarfarin Glucuronate beta-glucuronidase  extracellular, periplasmatic
   S-6-Hydroxywarfarin Glucuronate + Water → S-6-Hydroxywarfarin + D-glucuronate + 2 proton  (periplasm)

158. N-(2-Methyl-3-Chlorophenyl)-Anthranilic Acid beta-glucuronidase  extracellular, periplasmatic
   Water + N-(2-Methyl-3-Chlorophenyl)-Anthranilic Acid → D-glucuronate + proton + Tolfenamic Acid  (periplasm)

159. Troglitazone Glucuronide beta-glucuronidase  extracellular, periplasmatic
   Water + Troglitazone Glucuronide → D-glucuronate + Troglitazone  (periplasm)

160. N-(2-Hydroxymethyl-3-Chlorophenyl)-Anthranilic Acid beta-glucuronidase  extracellular, periplasmatic
   Water + N-(2-Hydroxymethyl-3-Chlorophenyl)-Anthranilic Acid → D-glucuronate + proton + Tolfenamic Acid 2  (periplasm)

161. N-(2-Hydroxymethyl-3-Chloro-4-Hydroxyphenyl)-Anthranilic Acid beta-glucuronidase  extracellular, periplasmatic
   Water + N-(2-Hydroxymethyl-3-Chloro-4-Hydroxyphenyl)-Anthranilic Acid → D-glucuronate + proton + Tolfenamic Acid 2A  (periplasm)

162. N-(2-Formyl-3-Chlorophenyl) Anthranilic Acid beta-glucuronidase  extracellular, periplasmatic
   Water + N-(2-Formyl-3-Chlorophenyl) Anthranilic Acid → D-glucuronate + proton + Tolfenamic Acid 3  (periplasm)

163. Tolfenamic Acid M4A beta-glucuronidase  extracellular, periplasmatic
   Water + Tolfenamic Acid M4A → D-glucuronate + proton + Tolfenamic Acid 1A  (periplasm)

164. N-(2-Methyl-3- Chloro-4-Hydroxyphenyl)-Anthranilic Acid beta-glucuronidase  extracellular, periplasmatic
   Water + N-(2-Methyl-3- Chloro-4-Hydroxyphenyl)-Anthranilic Acid → D-glucuronate + proton + Tolfenamic Acid 1A  (periplasm)

165. Tolfenamic Acid M5A beta-glucuronidase  extracellular, periplasmatic
   Water + Tolfenamic Acid M5A → D-glucuronate + Tolfenamic Acid 1B  (periplasm)

166. Tolfenamic Acid M5B beta-glucuronidase  extracellular, periplasmatic
   Water + Tolfenamic Acid M5B → D-glucuronate + N-(2-Methyl-3-Chloro-5-Hydroxyphenyl)-Anthranilic Acid  (periplasm)

167. N-(2-Methyl-3-Chloro-5-Hydroxyphenyl)-Anthranilic Acid beta-glucuronidase  extracellular, periplasmatic
   Water + N-(2-Methyl-3-Chloro-5-Hydroxyphenyl)-Anthranilic Acid → D-glucuronate + proton + Tolfenamic Acid 1B  (periplasm)

168. N-(2-Carboxy-3-Chlorophenyl)-Anthranilic Acid beta-glucuronidase  extracellular, periplasmatic
   Water + N-(2-Carboxy-3-Chlorophenyl)-Anthranilic Acid → D-glucuronate + proton + Tolfenamic Acid 4  (periplasm)

169. N-(2-Methyl-3-Chloro-4-Metoxyphenyl)-Anthranilic Acid beta-glucuronidase  extracellular, periplasmatic
   Water + N-(2-Methyl-3-Chloro-4-Metoxyphenyl)-Anthranilic Acid → D-glucuronate + proton + Tolfenamic Acid 1X  (periplasm)

170. Telmisartan Glucuronide beta-glucuronidase  extracellular, periplasmatic
   Water + Telmisartan Glucuronide → D-glucuronate + proton + Telmisartan  (periplasm)

171. Tolcapone N-Acetyl Amino Glucuronide beta-glucuronidase  extracellular, periplasmatic
   Water + Tolcapone N-Acetyl Amino Glucuronide → D-glucuronate + Tolcapone N-Acetyl Amino Metabolite  (periplasm)

172. Tolcapone Amine Glucuronide beta-glucuronidase  extracellular, periplasmatic
   Water + Tolcapone Amine Glucuronide → D-glucuronate + Tolcapone Amine Derivative  (periplasm)

173. Tolcapone 3-Beta-D-Glucuronide beta-glucuronidase  extracellular, periplasmatic
   Water + Tolcapone 3-Beta-D-Glucuronide → D-glucuronate + Tolcapone  (periplasm)

174. Tempol 1-O-Glucuronide And 4-O-Glucoside beta-glucuronidase  extracellular, periplasmatic
   Water + Tempol 1-O-Glucuronide And 4-O-Glucoside → D-glucuronate + proton + Tempol 4-O-Glucoside  (periplasm)

175. Tempol 4-O-Glucuronide beta-glucuronidase  extracellular, periplasmatic
   Water + Tempol 4-O-Glucuronide → D-glucuronate + proton + Tempol Hydroxylamine  (periplasm)

176. thiomethyl-sulphoxide-acetaminophen-glucuronide beta-glucuronidase  extracellular, periplasmatic
   Water + thiomethyl-sulphoxide-acetaminophen-glucuronide → D-glucuronate + thiomethyl-sulphoxide-conjugate-acetaminophen  (periplasm)

177. Eltrombopag M3 (Glucuronide Conjugate) beta-glucuronidase  extracellular, periplasmatic
   2 S-Adenosyl-L-homocysteine [cytoplasm] + Eltrombopag M3 (Glucuronide Conjugate) [periplasm] + 4 proton [cytoplasm] + 2 Nicotinamide adenine dinucleotide - reduced [cytoplasm] → 2 S-Adenosyl-L-methionine [cytoplasm] + D-glucuronate [periplasm] + 2 Nicotinamide adenine dinucleotide [cytoplasm] + Sb-611855 (Intermediate Of M3) [periplasm]

178. glucuronide-conjugate of 3-methoxy-acetaminophen beta-glucuronidase  extracellular, periplasmatic
   S-Adenosyl-L-methionine [cytoplasm] + glucuronide-conjugate of 3-methoxy-acetaminophen [periplasm] + Water [periplasm] → 3-methoxy-acetaminophen [periplasm] + S-Adenosyl-L-homocysteine [cytoplasm] + D-glucuronate [periplasm] + proton [periplasm]